The Consensus Genome-Scale Metabolic Model of Yeast (hongzhonglu/digital_cell_course): Fatty acid metabolism
Organism: an organism or community that the file does not name
106 reactions and 24 genes.

1. acetyl-CoA C-acyltransferase (palmitoyl-CoA) (r_0100), EC 2.3.1.16
   3-oxooctadecanoyl-CoA + CoA => acetyl-CoA + palmitoyl-CoA  (peroxisome)
   Genes: COBRAProtein450 [POT1]

2. acyl-CoA oxidase (hexadecanoyl-CoA) (r_0123), EC 1.3.3.6
   oxygen + palmitoyl-CoA => hexadec-2-enoyl-CoA + hydrogen peroxide  (peroxisome)
   Genes: COBRAProtein327 [POX1]

3. fatty-acid--CoA ligase (hexadecanoate) (r_0402), EC 6.2.1.3
   ATP + CoA + palmitate <=> AMP + diphosphate + palmitoyl-CoA  (peroxisome)
   Genes: COBRAProtein256 [FAA2]

4. acetyl-CoA C-acyltransferase (tetracosanoyl-CoA) (r_0101), EC 2.3.1.16
   3-oxohexacosanoyl-CoA + CoA => acetyl-CoA + tetracosanoyl-CoA  (peroxisome)
   Genes: COBRAProtein450 [POT1]

5. acyl-CoA oxidase (tetracosanoyl-CoA) (r_2241), EC 1.3.3.6
   oxygen + tetracosanoyl-CoA => hydrogen peroxide + trans-tetracos-2-enoyl-CoA  (peroxisome)
   Genes: COBRAProtein327 [POX1]
   Evidence: PMID 12697341

6. acetyl-CoA C-acyltransferase (myristoyl-CoA) (r_0102), EC 2.3.1.16
   3-oxopalmitoyl-CoA + CoA => acetyl-CoA + myristoyl-CoA  (peroxisome)
   Genes: COBRAProtein450 [POT1]

7. acyl-CoA oxidase (tetradecanoyl-CoA) (r_0125), EC 1.3.3.6
   myristoyl-CoA + oxygen => hydrogen peroxide + trans-tetradec-2-enoyl-CoA  (peroxisome)
   Genes: COBRAProtein327 [POX1]

8. fatty-acid--CoA ligase (tetradecanoate) (r_0412), EC 6.2.1.3
   ATP + CoA + myristate <=> AMP + diphosphate + myristoyl-CoA  (peroxisome)
   Genes: COBRAProtein256 [FAA2]

9. acetyl-CoA C-acetyltransferase (r_0103), EC 2.3.1.9
   2 acetyl-CoA <=> acetoacetyl-CoA + CoA  (cytoplasm)
   Genes: COBRAProtein843 [ERG10]

10. acetyl-CoA C-acetyltransferase (r_0104), EC 2.3.1.9
   2 acetyl-CoA <=> acetoacetyl-CoA + CoA  (mitochondrion)
   Genes: COBRAProtein843 [ERG10]

11. acetyl-CoA C-acyltransferase (lauroyl-CoA) (r_0105), EC 2.3.1.16
   3-oxotetradecanoyl-CoA + CoA => acetyl-CoA + lauroyl-CoA  (peroxisome)
   Genes: COBRAProtein450 [POT1]

12. acyl-CoA oxidase (dodecanoyl-CoA) (r_0121), EC 1.3.3.6
   lauroyl-CoA + oxygen => hydrogen peroxide + trans-dodec-2-enoyl-CoA  (peroxisome)
   Genes: COBRAProtein327 [POX1]

13. fatty-acid--CoA ligase (dodecanoate) (r_0400), EC 6.2.1.3
   ATP + CoA + laurate <=> AMP + diphosphate + lauroyl-CoA  (peroxisome)
   Genes: COBRAProtein256 [FAA2]

14. acetyl-CoA C-acyltransferase (octanoyl-CoA) (r_0106), EC 2.3.1.16
   3-oxodecanoyl-CoA + CoA => acetyl-CoA + octanoyl-CoA  (peroxisome)
   Genes: COBRAProtein450 [POT1]

15. fatty-acid--CoA ligase (octanoate) (r_0410), EC 6.2.1.3
   ATP + CoA + octanoate <=> AMP + diphosphate + octanoyl-CoA  (peroxisome)
   Genes: COBRAProtein256 [FAA2]

16. acyl-CoA oxidase (octanoyl-CoA) (r_2238), EC 1.3.3.6
   octanoyl-CoA + oxygen => hydrogen peroxide + trans-oct-2-enoyl-CoA  (peroxisome)
   Genes: COBRAProtein327 [POX1]
   Evidence: PMID 12697341

17. acetyl-CoA C-acyltransferase (decanoyl-CoA) (r_0107), EC 2.3.1.16
   3-oxolauroyl-CoA + CoA => acetyl-CoA + decanoyl-CoA  (peroxisome)
   Genes: COBRAProtein450 [POT1]

18. acyl-CoA oxidase (decanoyl-CoA) (r_0120), EC 1.3.3.6
   decanoyl-CoA + oxygen => hydrogen peroxide + trans-dec-2-enoyl-CoA  (peroxisome)
   Genes: COBRAProtein327 [POX1]

19. fatty-acid--CoA ligase (decanoate) (r_0399), EC 6.2.1.3
   ATP + CoA + decanoate <=> AMP + decanoyl-CoA + diphosphate  (peroxisome)
   Genes: COBRAProtein256 [FAA2]

20. acetyl-Coa carboxylase (r_0108), EC 6.3.4.14, 6.4.1.2
   acetyl-CoA + ATP + bicarbonate => ADP + H+ + malonyl-CoA + phosphate  (mitochondrion)
   Genes: COBRAProtein692 [HFA1]
   Evidence: PMID 14761959

21. malonyl-CoA-ACP transacylase (r_0721), EC 2.3.1.39
   malonyl-CoA + ACP1 <=> carboxyacetyl-ACP + CoA  (mitochondrion)
   Genes: COBRAProtein551 [ACP1] and COBRAProtein819 [MCT1]
   Evidence: PMID 15387819

22. B-ketoacyl-ACP synthase (acetoacetyl-ACP) (r_2142), EC 2.3.1.41
   acetyl-ACP + carboxyacetyl-ACP + H+ => CO2 + ACP1 + acetoacetyl-ACP  (mitochondrion)
   Genes: COBRAProtein269 [CEM1] and COBRAProtein551 [ACP1]
   Evidence: PMID 8412701

23. 3-oxoacyl-ACP reductase (3-hydroxybutanoyl-ACP) (r_2145), EC 1.1.1.100
   H+ + NADPH + acetoacetyl-ACP => NADP(+) + 3-hydroxybutanoyl-ACP  (mitochondrion)
   Genes: COBRAProtein528 [OAR1]
   Evidence: PMID 9388293

24. B-ketoacyl-ACP synthase (3-oxo-hexanoyl-ACP) (r_2143), EC 2.3.1.41
   carboxyacetyl-ACP + H+ + butanoyl-ACP => CO2 + ACP1 + 3-oxo-hexanoyl-ACP  (mitochondrion)
   Genes: COBRAProtein269 [CEM1] and COBRAProtein551 [ACP1]
   Evidence: PMID 8412701

25. 3-oxoacyl-ACP reductase (3-hydroxyhexanoyl-ACP) (r_2146), EC 1.1.1.100
   H+ + NADPH + 3-oxo-hexanoyl-ACP => NADP(+) + 3-hydroxyhexanoyl-ACP  (mitochondrion)
   Genes: COBRAProtein528 [OAR1]
   Evidence: PMID 9388293

26. B-ketoacyl-ACP synthase (3-oxo-octanoyl-ACP) (r_2144), EC 2.3.1.41
   carboxyacetyl-ACP + H+ + hexanoyl-ACP => CO2 + ACP1 + 3-oxo-octanoyl-ACP  (mitochondrion)
   Genes: COBRAProtein269 [CEM1] and COBRAProtein551 [ACP1]
   Evidence: PMID 8412701

27. 3-oxoacyl-ACP reductase (3-hydroxyoctanoyl-ACP) (r_2147), EC 1.1.1.100
   H+ + NADPH + 3-oxo-octanoyl-ACP => NADP(+) + 3-hydroxyoctanoyl-ACP  (mitochondrion)
   Genes: COBRAProtein528 [OAR1]
   Evidence: PMID 9388293

28. acetyl-CoA carboxylase, reaction (r_0109), EC 6.3.4.14
   acetyl-CoA + ATP + bicarbonate => ADP + H+ + malonyl-CoA + phosphate  (cytoplasm)
   Genes: COBRAProtein142 [BPL1] and COBRAProtein752 [ACC1]

29. fatty-acyl-CoA synthase (n-C16:0CoA) (r_2140), EC 2.3.1.86
   acetyl-CoA + 21 H+ + 7 malonyl-CoA + 14 NADPH => 7 CO2 + 7 CoA + 7 H2O + 14 NADP(+) + palmitoyl-CoA  (cytoplasm)
   Genes: COBRAProtein548 [FAS1] and COBRAProtein870 [FAS2]
   Evidence: PMID 22345606

30. fatty-acyl-CoA synthase (n-C18:0CoA) (r_2141), EC 2.3.1.86
   acetyl-CoA + 24 H+ + 8 malonyl-CoA + 16 NADPH => 8 CO2 + 8 CoA + 8 H2O + 16 NADP(+) + stearoyl-CoA  (cytoplasm)
   Genes: COBRAProtein548 [FAS1] and COBRAProtein870 [FAS2]
   Evidence: PMID 22345606

31. acyl-CoA oxidase (hexacosanoyl-CoA) (r_0122), EC 1.3.3.6
   hexacosanoyl-CoA + oxygen => hydrogen peroxide + trans-hexacos-2-enoyl-CoA  (peroxisome)
   Genes: COBRAProtein327 [POX1]

32. enoyl-ACP reductase (butanoyl-ACP) (r_2151), EC 1.3.1.104
   H+ + NADPH + trans-but-2-enoyl-ACP => NADP(+) + butanoyl-ACP  (mitochondrion)
   Genes: COBRAProtein42 [ETR1]
   Evidence: PMID 11509667

33. enoyl-ACP reductase (hexanoyl-ACP) (r_2152), EC 1.3.1.104
   H+ + NADPH + trans-hex-2-enoyl-ACP => NADP(+) + hexanoyl-ACP  (mitochondrion)
   Genes: COBRAProtein42 [ETR1]
   Evidence: PMID 11509667

34. enoyl-ACP reductase (octanoyl-ACP) (r_2153), EC 1.3.1.104
   H+ + NADPH + trans-oct-2-enoyl-ACP => NADP(+) + octanoyl-ACP  (mitochondrion)
   Genes: COBRAProtein42 [ETR1]
   Evidence: PMID 11509667

35. fatty-acid--CoA ligase (dodecanoate), ER membrane (r_2194), EC 6.2.1.3
   CoA + ATP + laurate <=> lauroyl-CoA + AMP + diphosphate  (endoplasmic reticulum membrane)
   Genes: COBRAProtein829 [FAA1]
   Evidence: PMID 22345606

36. elongase I (3-oxotetradecanoyl-CoA) (r_2154), EC 2.3.1.199
   lauroyl-CoA + malonyl-CoA + H+ => CO2 + CoA + 3-oxotetradecanoyl-CoA  (endoplasmic reticulum membrane)
   Genes: COBRAProtein482 [ELO1]
   Evidence: PMID 22345606

37. B-ketoacyl-CoA reductase ((S)-3-hydroxytetradecanoyl-CoA) (r_2161), EC 1.1.1.330
   H+ + 3-oxotetradecanoyl-CoA + NADPH => NADP(+) + (S)-3-hydroxytetradecanoyl-CoA  (endoplasmic reticulum membrane)
   Genes: COBRAProtein69 [IFA38]
   Evidence: PMID 22345606

38. B-hydroxyacyl-CoA dehydratase (trans-tetradec-2-enoyl-CoA) (r_2168), EC 4.2.1.134
   (S)-3-hydroxytetradecanoyl-CoA <=> H2O + trans-tetradec-2-enoyl-CoA  (endoplasmic reticulum membrane)
   Genes: COBRAProtein469 [PHS1]
   Evidence: PMID 22345606

39. trans-2-enoyl-CoA reductase (n-C14:0CoA) (r_2175), EC 1.3.1.93
   H+ + NADPH + trans-tetradec-2-enoyl-CoA => myristoyl-CoA + NADP(+)  (endoplasmic reticulum membrane)
   Genes: COBRAProtein125 [TSC13]
   Evidence: PMID 22345606

40. elongase I (3-oxopalmitoyl-CoA) (r_2155), EC 2.3.1.199
   malonyl-CoA + H+ + myristoyl-CoA => CO2 + CoA + 3-oxopalmitoyl-CoA  (endoplasmic reticulum membrane)
   Genes: COBRAProtein482 [ELO1]
   Evidence: PMID 22345606

41. B-ketoacyl-CoA reductase ((S)-3-hydroxypalmitoyl-CoA) (r_2162), EC 1.1.1.330
   H+ + 3-oxopalmitoyl-CoA + NADPH => NADP(+) + (S)-3-hydroxypalmitoyl-CoA  (endoplasmic reticulum membrane)
   Genes: COBRAProtein69 [IFA38]
   Evidence: PMID 22345606

42. B-hydroxyacyl-CoA dehydratase (trans-hexadec-2-enoyl-CoA) (r_2169), EC 4.2.1.134
   (S)-3-hydroxypalmitoyl-CoA <=> H2O + trans-hexadec-2-enoyl-CoA  (endoplasmic reticulum membrane)
   Genes: COBRAProtein469 [PHS1]
   Evidence: PMID 22345606

43. trans-2-enoyl-CoA reductase (n-C16:0CoA) (r_2176), EC 1.3.1.93
   H+ + NADPH + trans-hexadec-2-enoyl-CoA => palmitoyl-CoA + NADP(+)  (endoplasmic reticulum membrane)
   Genes: COBRAProtein125 [TSC13]
   Evidence: PMID 22345606

44. elongase II (3-oxooctadecanoyl-CoA) (r_2156), EC 2.3.1.199
   malonyl-CoA + H+ + palmitoyl-CoA => CO2 + CoA + 3-oxooctadecanoyl-CoA  (endoplasmic reticulum membrane)
   Genes: COBRAProtein115 [ELO2]
   Evidence: PMID 22345606

45. B-ketoacyl-CoA reductase (3-hydroxyoctadecanoyl-CoA) (r_2163), EC 1.1.1.330
   H+ + 3-oxooctadecanoyl-CoA + NADPH => NADP(+) + 3-hydroxyoctadecanoyl-CoA  (endoplasmic reticulum membrane)
   Genes: COBRAProtein69 [IFA38]
   Evidence: PMID 22345606

46. B-hydroxyacyl-CoA dehydratase (trans-octadec-2-enoyl-CoA) (r_2170), EC 4.2.1.134
   3-hydroxyoctadecanoyl-CoA <=> H2O + trans-octadec-2-enoyl-CoA  (endoplasmic reticulum membrane)
   Genes: COBRAProtein469 [PHS1]
   Evidence: PMID 22345606

47. trans-2-enoyl-CoA reductase (n-C18:0CoA) (r_2177), EC 1.3.1.93
   H+ + NADPH + trans-octadec-2-enoyl-CoA => stearoyl-CoA + NADP(+)  (endoplasmic reticulum membrane)
   Genes: COBRAProtein125 [TSC13]
   Evidence: PMID 22345606

48. elongase II or III (3-oxoicosanoyl-CoA) (r_2157), EC 2.3.1.199
   malonyl-CoA + H+ + stearoyl-CoA => CO2 + CoA + 3-oxoicosanoyl-CoA  (endoplasmic reticulum membrane)
   Genes: COBRAProtein115 [ELO2] or COBRAProtein638 [ELO3]
   Evidence: PMID 22345606

49. B-ketoacyl-CoA reductase (3-hydroxyicosanoyl-CoA) (r_2164), EC 1.1.1.330
   H+ + 3-oxoicosanoyl-CoA + NADPH => NADP(+) + 3-hydroxyicosanoyl-CoA  (endoplasmic reticulum membrane)
   Genes: COBRAProtein69 [IFA38]
   Evidence: PMID 22345606

50. B-hydroxyacyl-CoA dehydratase (trans-icos-2-enoyl-CoA) (r_2171), EC 4.2.1.134
   3-hydroxyicosanoyl-CoA <=> H2O + trans-icos-2-enoyl-CoA  (endoplasmic reticulum membrane)
   Genes: COBRAProtein469 [PHS1]
   Evidence: PMID 22345606

51. trans-2-enoyl-CoA reductase (n-C20:0CoA) (r_2178), EC 1.3.1.93
   H+ + NADPH + trans-icos-2-enoyl-CoA => icosanoyl-CoA + NADP(+)  (endoplasmic reticulum membrane)
   Genes: COBRAProtein125 [TSC13]
   Evidence: PMID 22345606

52. elongase II or III (3-oxodocosanoyl-CoA) (r_2158), EC 2.3.1.199
   malonyl-CoA + H+ + icosanoyl-CoA => CO2 + CoA + 3-oxodocosanoyl-CoA  (endoplasmic reticulum membrane)
   Genes: COBRAProtein115 [ELO2] or COBRAProtein638 [ELO3]
   Evidence: PMID 22345606

53. B-ketoacyl-CoA reductase (3-hydroxydocosanoyl-CoA) (r_2165), EC 1.1.1.330
   H+ + 3-oxodocosanoyl-CoA + NADPH => NADP(+) + 3-hydroxydocosanoyl-CoA  (endoplasmic reticulum membrane)
   Genes: COBRAProtein69 [IFA38]
   Evidence: PMID 22345606

54. B-hydroxyacyl-CoA dehydratase (trans-docos-2-enoyl-CoA) (r_2172), EC 4.2.1.134
   3-hydroxydocosanoyl-CoA <=> H2O + trans-docos-2-enoyl-CoA  (endoplasmic reticulum membrane)
   Genes: COBRAProtein469 [PHS1]
   Evidence: PMID 22345606

55. trans-2-enoyl-CoA reductase (n-C22:0CoA) (r_2179), EC 1.3.1.93
   H+ + NADPH + trans-docos-2-enoyl-CoA => docosanoyl-CoA + NADP(+)  (endoplasmic reticulum membrane)
   Genes: COBRAProtein125 [TSC13]
   Evidence: PMID 22345606

56. elongase II or III (3-oxotetracosanoyl-CoA) (r_2159), EC 2.3.1.199
   malonyl-CoA + H+ + docosanoyl-CoA => CO2 + CoA + 3-oxotetracosanoyl-CoA  (endoplasmic reticulum membrane)
   Genes: COBRAProtein115 [ELO2] or COBRAProtein638 [ELO3]
   Evidence: PMID 22345606

57. B-ketoacyl-CoA reductase (3-hydroxytetracosanoyl-CoA) (r_2166), EC 1.1.1.330
   H+ + 3-oxotetracosanoyl-CoA + NADPH => NADP(+) + 3-hydroxytetracosanoyl-CoA  (endoplasmic reticulum membrane)
   Genes: COBRAProtein69 [IFA38]
   Evidence: PMID 22345606

58. B-hydroxyacyl-CoA dehydratase (trans-tetracos-2-enoyl-CoA) (r_2173), EC 4.2.1.134
   3-hydroxytetracosanoyl-CoA <=> H2O + trans-tetracos-2-enoyl-CoA  (endoplasmic reticulum membrane)
   Genes: COBRAProtein469 [PHS1]
   Evidence: PMID 22345606

59. trans-2-enoyl-CoA reductase (n-C24:0CoA) (r_2180), EC 1.3.1.93
   H+ + NADPH + trans-tetracos-2-enoyl-CoA => tetracosanoyl-CoA + NADP(+)  (endoplasmic reticulum membrane)
   Genes: COBRAProtein125 [TSC13]
   Evidence: PMID 22345606

60. elongase III (3-oxohexacosanoyl-CoA) (r_2160), EC 2.3.1.199
   malonyl-CoA + H+ + tetracosanoyl-CoA => CO2 + CoA + 3-oxohexacosanoyl-CoA  (endoplasmic reticulum membrane)
   Genes: COBRAProtein638 [ELO3]
   Evidence: PMID 22345606

61. B-ketoacyl-CoA reductase ((S)-3-hydroxyhexacosanoyl-CoA) (r_2167), EC 1.1.1.330
   H+ + 3-oxohexacosanoyl-CoA + NADPH => NADP(+) + (S)-3-hydroxyhexacosanoyl-CoA  (endoplasmic reticulum membrane)
   Genes: COBRAProtein69 [IFA38]
   Evidence: PMID 22345606

62. B-hydroxyacyl-CoA dehydratase (trans-hexacos-2-enoyl-CoA) (r_2174), EC 4.2.1.134
   (S)-3-hydroxyhexacosanoyl-CoA <=> H2O + trans-hexacos-2-enoyl-CoA  (endoplasmic reticulum membrane)
   Genes: COBRAProtein469 [PHS1]
   Evidence: PMID 22345606

63. trans-2-enoyl-CoA reductase (n-C26:0CoA) (r_2181), EC 1.3.1.93
   H+ + NADPH + trans-hexacos-2-enoyl-CoA => NADP(+) + hexacosanoyl-CoA  (endoplasmic reticulum membrane)
   Genes: COBRAProtein125 [TSC13]
   Evidence: PMID 22345606

64. stearoyl-CoA desaturase (n-C18:0CoA -> n-C18:1CoA), ER membrane (r_2183), EC 1.14.19.1
   H+ + stearoyl-CoA + oxygen + NADH => 2 H2O + NAD + oleoyl-CoA  (endoplasmic reticulum membrane)
   Genes: COBRAProtein310 [OLE1]
   Evidence: PMID 22345606

65. fatty-acid--CoA ligase (octadecenoate), ER membrane (r_2199), EC 6.2.1.3
   CoA + ATP + oleate <=> oleoyl-CoA + AMP + diphosphate  (endoplasmic reticulum membrane)
   Genes: COBRAProtein698 [FAA4] or COBRAProtein829 [FAA1]
   Evidence: PMID 22345606

66. fatty-acid--CoA ligase (octadecanoate), ER membrane (r_2198), EC 6.2.1.3
   CoA + ATP + stearate <=> stearoyl-CoA + AMP + diphosphate  (endoplasmic reticulum membrane)
   Genes: COBRAProtein698 [FAA4] or COBRAProtein829 [FAA1]
   Evidence: PMID 22345606

67. palmitoyl-CoA desaturase (n-C16:0CoA -> n-C16:1CoA), ER membrane (r_2182), EC 1.14.19.1
   H+ + palmitoyl-CoA + oxygen + NADH => 2 H2O + palmitoleoyl-CoA(4-) + NAD  (endoplasmic reticulum membrane)
   Genes: COBRAProtein310 [OLE1]
   Evidence: PMID 22345606

68. fatty-acid--CoA ligase (hexadecenoate), ER membrane (r_2197), EC 6.2.1.3
   CoA + ATP + palmitoleate <=> palmitoleoyl-CoA(4-) + AMP + diphosphate  (endoplasmic reticulum membrane)
   Genes: COBRAProtein698 [FAA4] or COBRAProtein829 [FAA1]
   Evidence: PMID 22345606

69. fatty-acid--CoA ligase (hexadecanoate), ER membrane (r_2196), EC 6.2.1.3
   CoA + ATP + palmitate <=> palmitoyl-CoA + AMP + diphosphate  (endoplasmic reticulum membrane)
   Genes: COBRAProtein698 [FAA4] or COBRAProtein829 [FAA1]
   Evidence: PMID 22345606

70. fatty-acid--CoA ligase (tetradecanoate), ER membrane (r_2195), EC 6.2.1.3
   CoA + ATP + myristate <=> myristoyl-CoA + AMP + diphosphate  (endoplasmic reticulum membrane)
   Genes: COBRAProtein698 [FAA4] or COBRAProtein829 [FAA1]
   Evidence: PMID 22345606

71. fatty-acid--CoA ligase (dodecanoate), lipid particle (r_2200), EC 6.2.1.3
   CoA + ATP + laurate <=> diphosphate + AMP + lauroyl-CoA  (lipid particle)
   Genes: COBRAProtein829 [FAA1]
   Evidence: PMID 22345606

72. fatty-acid--CoA ligase (tetradecanoate), lipid particle (r_2201), EC 6.2.1.3
   CoA + ATP + myristate <=> diphosphate + AMP + myristoyl-CoA  (lipid particle)
   Genes: COBRAProtein698 [FAA4] or COBRAProtein829 [FAA1]
   Evidence: PMID 22345606

73. fatty-acid--CoA ligase (hexadecanoate), lipid particle (r_2202), EC 6.2.1.3
   CoA + ATP + palmitate <=> diphosphate + AMP + palmitoyl-CoA  (lipid particle)
   Genes: COBRAProtein698 [FAA4] or COBRAProtein829 [FAA1]
   Evidence: PMID 22345606

74. fatty-acid--CoA ligase (hexadecenoate), lipid particle (r_2203), EC 6.2.1.3
   CoA + ATP + palmitoleate <=> diphosphate + AMP + palmitoleoyl-CoA(4-)  (lipid particle)
   Genes: COBRAProtein698 [FAA4] or COBRAProtein829 [FAA1]
   Evidence: PMID 22345606

75. fatty-acid--CoA ligase (octadecanoate), lipid particle (r_2204), EC 6.2.1.3
   CoA + ATP + stearate <=> diphosphate + AMP + stearoyl-CoA  (lipid particle)
   Genes: COBRAProtein698 [FAA4] or COBRAProtein829 [FAA1]
   Evidence: PMID 22345606

76. fatty-acid--CoA ligase (octadecenoate), lipid particle (r_2205), EC 6.2.1.3
   CoA + ATP + oleate <=> diphosphate + AMP + oleoyl-CoA  (lipid particle)
   Genes: COBRAProtein698 [FAA4] or COBRAProtein829 [FAA1]
   Evidence: PMID 22345606

77. fatty-acid--CoA ligase (hexadecenoate), peroxisome (r_2206), EC 6.2.1.3
   ATP + CoA + palmitoleate <=> AMP + diphosphate + palmitoleoyl-CoA(4-)  (peroxisome)
   Genes: COBRAProtein256 [FAA2]
   Evidence: PMID 22345606

78. acyl-CoA oxidase (palmitoleoyl-CoA) (r_2242), EC 1.3.3.6
   oxygen + palmitoleoyl-CoA(4-) => hydrogen peroxide + trans-2,cis-9-hexadecadienoyl-CoA  (peroxisome)
   Genes: COBRAProtein327 [POX1]
   Evidence: PMID 12697341

79. fatty-acid--CoA ligase (octadecanoate), peroxisome (r_2207), EC 6.2.1.3
   ATP + CoA + stearate <=> AMP + diphosphate + stearoyl-CoA  (peroxisome)
   Genes: COBRAProtein256 [FAA2]
   Evidence: PMID 22345606

80. acyl-CoA oxidase (octadecanoyl-CoA) (r_0124), EC 1.3.3.6
   oxygen + stearoyl-CoA => hydrogen peroxide + trans-octadec-2-enoyl-CoA  (peroxisome)
   Genes: COBRAProtein327 [POX1]

81. fatty-acid--CoA ligase (octadecenoate), peroxisome (r_2208), EC 6.2.1.3
   ATP + CoA + oleate <=> AMP + diphosphate + oleoyl-CoA  (peroxisome)
   Genes: COBRAProtein256 [FAA2]
   Evidence: PMID 22345606

82. acyl-CoA oxidase (oleoyl-CoA) (r_2245), EC 1.3.3.6
   oleoyl-CoA + oxygen => hydrogen peroxide + trans-2,cis-9-octadecadienoyl-CoA  (peroxisome)
   Genes: COBRAProtein327 [POX1]
   Evidence: PMID 12697341

83. fatty-acid--CoA ligase (arachidate), cell envelope (r_2209), EC 6.2.1.3
   ATP + CoA + arachidate <=> AMP + diphosphate + icosanoyl-CoA  (cell envelope)
   Genes: COBRAProtein431 [FAA3]
   Evidence: PMID 22345606

84. fatty-acid--CoA ligase (behenate), cell envelope (r_2210), EC 6.2.1.3
   ATP + CoA + behenate <=> AMP + diphosphate + docosanoyl-CoA  (cell envelope)
   Genes: COBRAProtein431 [FAA3]
   Evidence: PMID 22345606

85. fatty-acid--CoA ligase (lignoceric acid), cell envelope (r_2211), EC 6.2.1.3
   ATP + CoA + lignoceric acid <=> AMP + diphosphate + tetracosanoyl-CoA  (cell envelope)
   Genes: COBRAProtein431 [FAA3]
   Evidence: PMID 22345606

86. fatty-acid--CoA ligase (cerotic acid), cell envelope (r_2212), EC 6.2.1.3
   ATP + CoA + cerotic acid <=> AMP + diphosphate + hexacosanoyl-CoA  (cell envelope)
   Genes: COBRAProtein431 [FAA3]
   Evidence: PMID 22345606

87. acetyl-CoA C-acyltransferase (acetyl-CoA) (r_2283), EC 2.3.1.16
   CoA + acetoacetyl-CoA => 2 acetyl-CoA  (peroxisome)
   Genes: COBRAProtein450 [POT1]
   Evidence: PMID 12697341

88. acetyl-CoA C-acyltransferase (butanoyl-CoA) (r_2284), EC 2.3.1.16
   CoA + 3-oxohexanoyl-CoA => acetyl-CoA + butanoyl-CoA  (peroxisome)
   Genes: COBRAProtein450 [POT1]
   Evidence: PMID 12697341

89. acyl-CoA oxidase (butanoyl-CoA) (r_2236), EC 1.3.3.6
   oxygen + butanoyl-CoA => hydrogen peroxide + but-2-enoyl-CoA  (peroxisome)
   Genes: COBRAProtein327 [POX1]
   Evidence: PMID 12697341

90. acetyl-CoA C-acyltransferase (hexanoyl-CoA) (r_2285), EC 2.3.1.16
   CoA + 3-oxooctanoyl-CoA => acetyl-CoA + hexanoyl-CoA  (peroxisome)
   Genes: COBRAProtein450 [POT1]
   Evidence: PMID 12697341

91. acyl-CoA oxidase (hexanoyl-CoA) (r_2237), EC 1.3.3.6
   oxygen + hexanoyl-CoA => hydrogen peroxide + trans-hex-2-enoyl-CoA  (peroxisome)
   Genes: COBRAProtein327 [POX1]
   Evidence: PMID 12697341

92. acetyl-CoA C-acyltransferase (stearoyl-CoA) (r_2286), EC 2.3.1.16
   CoA + 3-oxoicosanoyl-CoA => acetyl-CoA + stearoyl-CoA  (peroxisome)
   Genes: COBRAProtein450 [POT1]
   Evidence: PMID 12697341

93. acetyl-CoA C-acyltransferase (icosanoyl-CoA) (r_2287), EC 2.3.1.16
   CoA + 3-oxodocosanoyl-CoA => acetyl-CoA + icosanoyl-CoA  (peroxisome)
   Genes: COBRAProtein450 [POT1]
   Evidence: PMID 12697341

94. acyl-CoA oxidase (icosanoyl-CoA) (r_2239), EC 1.3.3.6
   oxygen + icosanoyl-CoA => hydrogen peroxide + trans-icos-2-enoyl-CoA  (peroxisome)
   Genes: COBRAProtein327 [POX1]
   Evidence: PMID 12697341

95. acetyl-CoA C-acyltransferase (docosanoyl-CoA) (r_2288), EC 2.3.1.16
   CoA + 3-oxotetracosanoyl-CoA => acetyl-CoA + docosanoyl-CoA  (peroxisome)
   Genes: COBRAProtein450 [POT1]
   Evidence: PMID 12697341

96. acyl-CoA oxidase (docosanoyl-CoA) (r_2240), EC 1.3.3.6
   oxygen + docosanoyl-CoA => hydrogen peroxide + trans-docos-2-enoyl-CoA  (peroxisome)
   Genes: COBRAProtein327 [POX1]
   Evidence: PMID 12697341

97. acetyl-CoA C-acyltransferase (cis-tetradec-7-enoyl-CoA) (r_2289), EC 2.3.1.16
   CoA + 3-oxo-cis-hexadec-9-enoyl-CoA => acetyl-CoA + cis-tetradec-7-enoyl-CoA  (peroxisome)
   Genes: COBRAProtein450 [POT1]
   Evidence: PMID 12697341

98. acyl-CoA oxidase (cis-tetradec-7-enoyl-CoA) (r_2243), EC 1.3.3.6
   oxygen + cis-tetradec-7-enoyl-CoA => hydrogen peroxide + trans-2,cis-7-tetradecadienoyl-CoA  (peroxisome)
   Genes: COBRAProtein327 [POX1]
   Evidence: PMID 12697341

99. acetyl-CoA C-acyltransferase (cis-dodec-5-enoyl-CoA) (r_2290), EC 2.3.1.16
   CoA + 3-oxo-cis-tetradec-7-enoyl-CoA => acetyl-CoA + cis-dodec-5-enoyl-CoA  (peroxisome)
   Genes: COBRAProtein450 [POT1]
   Evidence: PMID 12697341

100. acyl-CoA oxidase (cis-dodec-5-enoyl-CoA) (r_2244), EC 1.3.3.6
   oxygen + cis-dodec-5-enoyl-CoA => hydrogen peroxide + trans-2,cis-5-dodecadienoyl-CoA  (peroxisome)
   Genes: COBRAProtein327 [POX1]
   Evidence: PMID 12697341

101. acetyl-CoA C-acyltransferase (cis-dec-3-enoyl-CoA) (r_2291), EC 2.3.1.16
   CoA + 3-oxo-cis-dodec-5-enoyl-CoA => acetyl-CoA + cis-dec-3-enoyl-CoA  (peroxisome)
   Genes: COBRAProtein450 [POT1]
   Evidence: PMID 12697341

102. acetyl-CoA C-acyltransferase (cis-hexadec-7-enoyl-CoA) (r_2292), EC 2.3.1.16
   CoA + 3-oxo-cis-octadec-9-enoyl-CoA => acetyl-CoA + cis-hexadec-7-enoyl-CoA  (peroxisome)
   Genes: COBRAProtein450 [POT1]
   Evidence: PMID 12697341

103. acyl-CoA oxidase (cis-hexadec-7-enoyl-CoA) (r_2246), EC 1.3.3.6
   oxygen + cis-hexadec-7-enoyl-CoA => hydrogen peroxide + trans-2,cis-7-hexadecadienoyl-CoA  (peroxisome)
   Genes: COBRAProtein327 [POX1]
   Evidence: PMID 12697341

104. acetyl-CoA C-acyltransferase (cis-tetradec-5-enoyl-CoA) (r_2293), EC 2.3.1.16
   CoA + 3-oxo-cis-hexadec-7-enoyl-CoA => acetyl-CoA + cis-tetradec-5-enoyl-CoA  (peroxisome)
   Genes: COBRAProtein450 [POT1]
   Evidence: PMID 12697341

105. acyl-CoA oxidase (cis-tetradec-5-enoyl-CoA) (r_2247), EC 1.3.3.6
   oxygen + cis-tetradec-5-enoyl-CoA => hydrogen peroxide + trans-2,cis-5-tetradecadienoyl-CoA  (peroxisome)
   Genes: COBRAProtein327 [POX1]
   Evidence: PMID 12697341

106. acetyl-CoA C-acyltransferase (cis-dodec-3-enoyl-CoA) (r_2294), EC 2.3.1.16
   CoA + 3-oxo-cis-tetradec-5-enoyl-CoA => acetyl-CoA + cis-dodec-3-enoyl-CoA  (peroxisome)
   Genes: COBRAProtein450 [POT1]
   Evidence: PMID 12697341

Genes: COBRAProtein450, COBRAProtein843, COBRAProtein692, COBRAProtein142, COBRAProtein752, COBRAProtein327, COBRAProtein256, COBRAProtein551, COBRAProtein819, COBRAProtein548, COBRAProtein870, COBRAProtein269, COBRAProtein528, COBRAProtein42, COBRAProtein482, COBRAProtein115, COBRAProtein638, COBRAProtein69, COBRAProtein469, COBRAProtein125, COBRAProtein310, COBRAProtein829, COBRAProtein698, COBRAProtein431